Porphyrin metabolism in Homo sapiens
Subsystem of blankName (saracardoso/Metabolic_Models), a genome-scale metabolic model of Homo sapiens. It holds 18 reactions and 18 genes.

reaction | equation | compartment | EC | gene rule | PMID
MAR04657 | 2-amino-3-oxoadipate + H+ => 5-aminolevulinate + CO2 | mitochondria | 2.3.1.37 | ALAS1 or ALAS2 or CPNE7 | 7592562
MAR04744 | 2 5-aminolevulinate => H+ + 2 H2O + porphobilinogen | cytosol | 4.2.1.24 | ALAD | 15144063, 2394940
MAR04746 | H2O + 4 porphobilinogen => 4 H+ + hydroxymethylbilane + 4 NH3 | cytosol | 2.5.1.61 | HMBS | 1418238
MAR04748 | hydroxymethylbilane => H2O + uroporphyrinogen III | cytosol | 4.2.1.75 | UROS | 3138984, 6466301, 7092213
MAR04750 | 4 H+ + uroporphyrinogen III => 4 CO2 + coproporphyrinogen III | cytosol | 4.1.1.37 | UROD | -
MAR04752 | coproporphyrinogen III + 2 H+ + O2 => 2 CO2 + 2 H2O + protoporphyrinogen IX | cytosol | 1.3.3.3 | CPOX | 11248690, 16176984, 16239244
MAR04757 | 3 O2 + protoporphyrinogen IX => 3 H2O2 + protoporphyrin | cytosol | 1.3.3.4 | PPOX | -
MAR04770 | coproporphyrin III + 6 H+ <=> coproporphyrinogen III | cytosol | - | - | 11281297
MAR04769 | 6 H+ + uroporphyrin I <=> uroporphyrinogen III | cytosol | - | - | 11281297
MAR04771 | H2O + uroporphyrinogen I <=> hydroxymethylbilane | cytosol | - | - | -
MAR04755 | 3 O2 + protoporphyrinogen IX => 3 H2O2 + protoporphyrin | mitochondria | 1.3.3.4 | PPOX | 14535846, 16621625, 9578577
MAR04758 | Fe2+ [mitochondria] + protoporphyrin [mitochondria] => 2 H+ [cytosol] + heme [mitochondria] | several | 4.99.1.1 | FECH | 11175906, 11215517, 11853551, 11947230, 1624416, 182145, 2310748, 3196293, 3702737, 406931, 6425295, 7309736, 8818224, 9712849, 9808757
MAR04764 | biliverdin + H+ + NADH => bilirubin + NAD+ | cytosol | 1.3.1.24 | BLVRB or BLVRA | -
MAR04772 | 4 H+ + uroporphyrinogen I => 4 CO2 + coproporphyrinogen I | cytosol | 4.1.1.37 | UROD | 17360334
MAR04773 | coproporphyrin I + 6 H+ <=> coproporphyrinogen I | cytosol | - | - | 11281297
MAR08634 | biliverdin + H+ + NADPH => bilirubin + NADP+ | cytosol | 1.5.1.30, 1.3.1.24 | BLVRB or BLVRA | -
MAR03991 | 4 Fe2+ + 4 H+ + O2 => 4 Fe3+ + 2 H2O | extracellular | 1.16.3.1 | CP or HPS3 or FXN or FTH1 or FTMT | 16405854, 2154449, 9162052, 9722559
MAR06395 | ascorbate + 2 Fe3+ => dehydroascorbic acid + 2 Fe2+ + 2 H+ | extracellular | 1.-.-.- | CYBRD1 | - Closed in the default model.